1358410.3 (emmamglass/PATHGENN): Fatty acid biosynthesis
Organism: Campylobacter coli 15-537360
40 reactions and 16 genes.
The model file names no subsystems; reactions are grouped by the subsystem or pathway that their identifiers have in BiGG, VMH, KEGG or MetaCyc, so a group may be only a fragment of its pathway.
Gene identifiers with a prefix, such as ccq:N149_0433, appear to be sequence matches in KEGG and can belong to other species.

1. (3R)-3-Hydroxypalmitoyl-[acyl-carrier-protein]:NADP+ oxidoreductase (rxn31257_c), EC 1.1.1.100, 2.3.1.85, 2.3.1.86
   NADP + R-3-hydroxypalmitoyl-acyl-carrierprotein- + 2 H+ <-> NADPH + 3-oxohexadecanoyl-acp  (cytosol)
   Genes: ccq:N149_0433 or bmq:BMQ_pBM50052 or pmx:PERMA_1399 or dwd:DSCW_59070 or ccq:N149_1382 or bpf:BpOF4_13425 or ccol:BN865_08040c

2. 3-oxoacyl-[acyl-carrier-protein] synthase (rxn31276_c), EC 2.3.1.179, 2.3.1.180, 2.3.1.41
   Myristoyl-ACP + Malonyl-acyl-carrierprotein- <-> CO2 + 3-oxohexadecanoyl-acp + ACP  (cytosol)
   Genes: ccc:G157_06450

3. FabD (rxn30156_c), EC 2.3.1.39, 2.3.1.85, 2.3.1.86
   Malonyl-CoA + H+ + ACP <-> Malonyl-acyl-carrierprotein- + CoA  (cytosol)
   Genes: ccq:N149_1595

4. 3-oxo-hexanoyl-[acyl-carrier protein] synthase (rxn38482_c), EC 2.3.1.179, 2.3.1.180, 2.3.1.41
   Butyryl-ACP + Malonyl-acyl-carrierprotein- <-> CO2 + 3-Oxohexanoyl-[acp] + ACP  (cytosol)
   Genes: ccc:G157_06450

5. 3-Hydroxyhexanoyl-[Acyl-Carrier Protein] Reductase (rxn38484_c), EC 1.1.1.100, 2.3.1.85, 2.3.1.86
   D-3-Hydroxyhexanoyl-[acp] + NADP <-> 3-Oxohexanoyl-[acp] + NADPH  (cytosol)
   Genes: ccq:N149_0433 or bmq:BMQ_pBM50052 or pmx:PERMA_1399 or dwd:DSCW_59070 or ccq:N149_1382 or bpf:BpOF4_13425 or ccol:BN865_08040c

6. 3-oxo-decanoyl-[acyl-carrier protein] synthase (rxn38486_c), EC 2.3.1.179, 2.3.1.180, 2.3.1.41
   Octanoyl-ACP + Malonyl-acyl-carrierprotein- <-> CO2 + 3-oxodecanoyl-acp + ACP  (cytosol)
   Genes: ccc:G157_06450

7. (3R)-3-Hydroxydecanoyl-[acyl-carrier-protein]:NADP+ oxidoreductase (rxn31255_c), EC 1.1.1.100, 2.3.1.85, 2.3.1.86
   (R)-3-Hydroxydecanoyl-[acyl-carrier protein] + NADP <-> 3-oxodecanoyl-acp + NADPH + H+  (cytosol)
   Genes: ccq:N149_0433 or bmq:BMQ_pBM50052 or pmx:PERMA_1399 or dwd:DSCW_59070 or ccq:N149_1382 or bpf:BpOF4_13425 or ccol:BN865_08040c

8. Beta-Ketoacyl-Acp Synthetase (rxn38490_c), EC 2.3.1.179, 2.3.1.180, 2.3.1.41
   Dodecanoyl-ACP + Malonyl-acyl-carrierprotein- <-> CO2 + 3-oxotetradecanoyl-acp + ACP  (cytosol)
   Genes: ccc:G157_06450

9. 3-Oxo-Meristoyl-[Acyl-Carrier Protein] Reductase (rxn38492_c), EC 1.1.1.100, 2.3.1.85, 2.3.1.86
   HMA + NADP <-> 3-oxotetradecanoyl-acp + NADPH  (cytosol)
   Genes: ccq:N149_0433 or bmq:BMQ_pBM50052 or pmx:PERMA_1399 or dwd:DSCW_59070 or ccq:N149_1382 or bpf:BpOF4_13425 or ccol:BN865_08040c

10. 3-oxo-octanoyl-[acyl-carrier protein] synthase (rxn38485_c), EC 2.3.1.179, 2.3.1.180, 2.3.1.41
   H+ + Hexanoyl-ACP + Malonyl-acyl-carrierprotein- <-> CO2 + 3-oxooctanoyl-acp + ACP  (cytosol)
   Genes: ccc:G157_06450

11. (3R)-3-Hydroxyoctanoyl-[acyl-carrier-protein]:NADP+ oxidoreductase (rxn31256_c), EC 1.1.1.100, 2.3.1.85, 2.3.1.86
   (R)-3-Hydroxyoctanoyl-[acyl-carrier protein] + NADP <-> 3-oxooctanoyl-acp + NADPH + H+  (cytosol)
   Genes: ccq:N149_0433 or bmq:BMQ_pBM50052 or pmx:PERMA_1399 or dwd:DSCW_59070 or ccq:N149_1382 or bpf:BpOF4_13425 or ccol:BN865_08040c

12. Acetoacetyl-[Acyl-Carrier Protein] Synthase (rxn37965_c), EC 2.3.1.179, 2.3.1.180, 2.3.1.41
   Acetyl-ACP + Malonyl-acyl-carrierprotein- <-> CO2 + Acetoacetyl-ACP + ACP  (cytosol)
   Genes: ccc:G157_06450

13. (3R)-3-Hydroxybutanoyl-[acyl-carrier protein]:NADP+ oxidoreductase (rxn31254_c), EC 1.1.1.100, 2.3.1.85, 2.3.1.86
   (R)-3-Hydroxybutanoyl-[acyl-carrier protein] + NADP <-> Acetoacetyl-ACP + NADPH  (cytosol)
   Genes: ccq:N149_0433 or bmq:BMQ_pBM50052 or pmx:PERMA_1399 or dwd:DSCW_59070 or ccq:N149_1382 or bpf:BpOF4_13425 or ccol:BN865_08040c

14. 3-oxo-dodecanoyl-[acyl-carrier protein] synthase (rxn38487_c), EC 2.3.1.179, 2.3.1.180, 2.3.1.41
   Decanoyl-ACP + Malonyl-acyl-carrierprotein- <-> CO2 + 3-oxododecanoyl-acp + ACP  (cytosol)
   Genes: ccc:G157_06450

15. 3-Oxo-Dodecanoyl-[Acyl-Carrier Protein] Reductase (rxn38489_c), EC 1.1.1.100, 2.3.1.85, 2.3.1.86
   D-3-Hydroxydodecanoyl-[acp] + NADP <-> 3-oxododecanoyl-acp + NADPH  (cytosol)
   Genes: ccq:N149_0433 or bmq:BMQ_pBM50052 or pmx:PERMA_1399 or dwd:DSCW_59070 or ccq:N149_1382 or bpf:BpOF4_13425 or ccol:BN865_08040c

16. 3-Oxoacyl-[Acyl-Carrier-Protein] Synthase Homolog (rxn30096_c), EC 2.3.1.-, 2.3.1.179, 2.3.1.41
   H+ + hexadecanoyl-acp + Malonyl-acyl-carrierprotein- <-> 3-Oxostearoyl-[acp] + CO2 + ACP  (cytosol)
   Genes: ccc:G157_06450

17. acetyl-CoA:[acyl-carrier-protein] S-acetyltransferase (rxn05349_c), EC 2.3.1.179, 2.3.1.180, 2.3.1.38
   Acetyl-CoA + ACP -> CoA + Acetyl-ACP  (cytosol)

18. C-acyltransferase(decarboxylating, oxoacyl- and enoyl-reducing) (rxn31275_c), EC 1.3.1.9, 2.3.1.86
   Myristoyl-ACP + NAD <-> (2E)-Tetradecenoyl-[acp] + NADH + 2 H+  (cytosol)
   Genes: ccq:N149_1361

19. C-acyltransferase(decarboxylating, oxoacyl- and enoyl-reducing and (rxn30116_c), EC 1.3.1.10, 2.3.1.85
   NADP + Myristoyl-ACP <-> NADPH + 2 H+ + (2E)-Tetradecenoyl-[acp]  (cytosol)
   Genes: ccq:N149_1361

20. Fatty-Acid Synthase (rxn31326_c), EC 2.3.1.85, 2.3.1.86, 4.2.1.59
   HMA <-> H2O + (2E)-Tetradecenoyl-[acp]  (cytosol)
   Genes: ccc:G157_07380

21. ACCOACr (rxn38011_c), EC 6.4.1.2
   ATP + Acetyl-CoA + H2CO3 -> ADP + Phosphate + H+ + Malonyl-CoA  (cytosol)
   Genes: ccc:G157_02365 or ccc:G157_06445 or ccq:N149_1583 or ccq:N149_1251

22. Acyl-Coenzyme A Ligase (rxn37337_c), EC 6.2.1.3
   Palmitate + ATP + CoA -> Palmitoyl-CoA + PPi + AMP + H+  (cytosol)
   Genes: clx:CLAN_0304

23. Fatty-Acid Synthase (rxn31323_c), EC 2.3.1.85, 2.3.1.86, 4.2.1.58
   (R)-3-Hydroxyoctanoyl-[acyl-carrier protein] <-> H2O + (2E)-Octenoyl-[acp]  (cytosol)
   Genes: ccc:G157_07380

24. Enoyl-[Acyl-Carrier-Protein] Reductase (Nadph) (N-C8:0) (rxn34718_c), EC 1.3.1.10, 1.3.1.39, 2.3.1.85
   (2E)-Octenoyl-[acp] + NADPH + H+ <-> Octanoyl-ACP + NADP  (cytosol)
   Genes: ccq:N149_1361

25. Trans Oct-2-Enoyl-[Acp] Reductase (rxn25746_c), EC 1.3.1.9, 2.3.1.86
   NAD + Octanoyl-ACP <-> NADH + H+ + (2E)-Octenoyl-[acp]  (cytosol)
   Genes: ccq:N149_1361

26. Fatty-Acid Synthase (rxn31322_c), EC 2.3.1.85, 2.3.1.86, 4.2.1.58
   D-3-Hydroxyhexanoyl-[acp] <-> H2O + (2E)-Hexenoyl-[acp]  (cytosol)
   Genes: ccc:G157_07380

27. Enoyl-[Acyl-Carrier-Protein] Reductase (Nadph) (N-C6:0) (rxn34717_c), EC 1.3.1.10, 1.3.1.39, 2.3.1.85
   (2E)-Hexenoyl-[acp] + NADPH + H+ <-> Hexanoyl-ACP + NADP  (cytosol)
   Genes: ccq:N149_1361

28. Trans Hex-2-Enoyl-[Acp]-Reductase (rxn25745_c), EC 1.3.1.9, 2.3.1.86
   NAD + Hexanoyl-ACP <-> NADH + H+ + (2E)-Hexenoyl-[acp]  (cytosol)
   Genes: ccq:N149_1361

29. Fatty-Acid Synthase (rxn31324_c), EC 2.3.1.85, 2.3.1.86, 4.2.1.58
   (R)-3-Hydroxydecanoyl-[acyl-carrier protein] <-> H2O + H+ + (2E)-Decenoyl-[acp]  (cytosol)
   Genes: ccc:G157_07380

30. 2enoyl-acp reductase (c10:0) (rxn31272_c), EC 1.3.1.9, 2.3.1.86
   Decanoyl-ACP + NAD <-> (2E)-Decenoyl-[acp] + NADH + 2 H+  (cytosol)
   Genes: ccq:N149_1361

31. Enoyl-[Acyl-Carrier-Protein] Reductase (Nadph) (N-C10:0) (rxn34709_c), EC 1.3.1.10, 2.3.1.85
   NADPH + 2 H+ + (2E)-Decenoyl-[acp] <-> NADP + Decanoyl-ACP  (cytosol)
   Genes: ccq:N149_1361

32. Crotonoyl-[Acyl-Carrier-Protein] Hydratase (rxn31321_c), EC 4.2.1.58
   (R)-3-Hydroxybutanoyl-[acyl-carrier protein] <-> H2O + But-2-enoyl-[acyl-carrier protein]  (cytosol)
   Genes: ccc:G157_07380

33. 2enoyl-acp reductase (c4:0) (rxn31253_c), EC 1.3.1.9, 2.3.1.86
   Butyryl-ACP + NAD <-> But-2-enoyl-[acyl-carrier protein] + NADH + 2 H+  (cytosol)
   Genes: ccq:N149_1361

34. Enoyl-[Acyl-Carrier-Protein] Reductase (Nadph) (N-C4:0) (rxn34716_c), EC 1.3.1.10
   NADPH + 2 H+ + But-2-enoyl-[acyl-carrier protein] <-> NADP + Butyryl-ACP  (cytosol)
   Genes: ccq:N149_1361

35. Fatty-Acid Synthase (rxn31325_c), EC 2.3.1.85, 2.3.1.86, 4.2.1.58
   D-3-Hydroxydodecanoyl-[acp] <-> H2O + (2E)-Dodecenoyl-[acp]  (cytosol)
   Genes: ccc:G157_07380

36. Trans Dodec-2-Enoyl-[Acp] Reductase (rxn25749_c), EC 1.3.1.9, 2.3.1.86
   Dodecanoyl-ACP + NAD <-> (2E)-Dodecenoyl-[acp] + NADH + 2 H+  (cytosol)
   Genes: ccq:N149_1361

37. Enoyl-[Acyl-Carrier-Protein] Reductase (Nadph) (N-C12:0) (rxn34710_c), EC 1.3.1.10, 1.3.1.39, 2.3.1.85
   NADPH + 2 H+ + (2E)-Dodecenoyl-[acp] <-> NADP + Dodecanoyl-ACP  (cytosol)
   Genes: ccq:N149_1361

38. Fatty-Acid Synthase (rxn31327_c), EC 2.3.1.85, 2.3.1.86, 4.2.1.61
   2 H+ + R-3-hydroxypalmitoyl-acyl-carrierprotein- <-> H2O + (2E)-Hexadecenoyl-[acp]  (cytosol)
   Genes: ccc:G157_07380

39. Hexadecanoyl-[Acyl-Carrier Protein:Malonyl-Coa (rxn31887_c), EC 1.3.1.10, 2.3.1.85
   (2E)-Hexadecenoyl-[acp] + NADPH + H+ <-> hexadecanoyl-acp + NADP  (cytosol)
   Genes: ccq:N149_1361

40. 2enoyl-acp reductase (c16:0) (rxn31277_c), EC 1.3.1.9, 2.3.1.86
   NAD + hexadecanoyl-acp <-> NADH + H+ + (2E)-Hexadecenoyl-[acp]  (cytosol)
   Genes: ccq:N149_1361